Phenylalanine, tyrosine and tryptophan biosynthesis in Lachnospira eligens ATCC 27750
Subsystem of . (ModelSEED/MicrobiomeNotebooks), a genome-scale metabolic model of Lachnospira eligens ATCC 27750. It holds 21 reactions and 18 genes.
The model file names no subsystems; reactions are grouped by the subsystem or pathway that their identifiers have in BiGG, VMH, KEGG or MetaCyc, so a group may be only a fragment of its pathway.

reaction | equation | compartment | EC | gene rule | PMID
L-arogenate:NADP+ oxidoreductase | NADP + Pretyrosine -> NADPH + CO2 + L-Tyrosine | cytosol | 1.3.1.78, 1.3.1.79 | OIBLLI_04010 | -
ATP:shikimate 3-phosphotransferase | ATP + Shikimate -> ADP + H+ + 3-phosphoshikimate | cytosol | 2.7.1.71 | OIBLLI_00800 or OIBLLI_04870 | -
Phosphoenolpyruvate:3-phosphoshikimate 5-O-(1-carboxyvinyl)-transferase | Phosphoenolpyruvate + 3-phosphoshikimate <-> Phosphate + 5-O--1-Carboxyvinyl-3-phosphoshikimate | cytosol | 2.5.1.19 | OIBLLI_05570 | -
5-O-(1-Carboxyvinyl)-3-phosphoshikimate phosphate-lyase (chorismate-forming) | 5-O--1-Carboxyvinyl-3-phosphoshikimate -> Phosphate + Chorismate | cytosol | 4.2.3.5 | OIBLLI_03630 | -
Chorismate pyruvate-lyase (amino-accepting) | L-Glutamine + Chorismate -> Pyruvate + L-Glutamate + H+ + Anthranilate | cytosol | 4.1.3.27 | OIBLLI_00900 and OIBLLI_00905 | -
N-(5-Phospho-D-ribosyl)anthranilate:pyrophosphate phosphoribosyl-transferase | Anthranilate + PRPP -> PPi + H+ + N-5-phosphoribosyl-anthranilate | cytosol | 2.4.2.18 | OIBLLI_01040 | -
N-(5-Phospho-beta-D-ribosyl)anthranilate ketol-isomerase | N-5-phosphoribosyl-anthranilate <-> 1-(2-carboxyphenylamino)-1-deoxyribulose 5-phosphate | cytosol | 5.3.1.24 | OIBLLI_00915 | -
1-(2-Carboxyphenylamino)-1-deoxy-D-ribulose-5-phosphate carboxy-lyase(cyclizing) | H+ + 1-(2-carboxyphenylamino)-1-deoxyribulose 5-phosphate -> H2O + CO2 + Indoleglycerol phosphate | cytosol | 4.1.1.48 | OIBLLI_00910 | -
(1S,2R)-1-C-(indol-3-yl)glycerol 3-phosphate D-glyceraldehyde-3-phosphate-lyase | Indoleglycerol phosphate <-> Glyceraldehyde3-phosphate + indol | cytosol | 4.1.2.8, 4.2.1.20 | OIBLLI_00920 and OIBLLI_00925 | -
L-serine hydro-lyase (adding indole; L-tryptophan-forming) | L-Serine + indol -> H2O + L-Tryptophan | cytosol | 4.2.1.122, 4.2.1.20 | OIBLLI_00920 and OIBLLI_00925 | -
Chorismate pyruvatemutase | Chorismate -> Prephenate | cytosol | 5.4.99.5 | OIBLLI_12635 or OIBLLI_12635 | -
Prephenate:NAD+ oxidoreductase(decarboxylating) | NAD + Prephenate -> NADH + CO2 + p-hydroxyphenylpyruvate | cytosol | 1.3.1.12 | OIBLLI_04010 or OIBLLI_05570 | -
Prephenate:NADP+ oxidoreductase(decarboxylating) | NADP + Prephenate -> NADPH + CO2 + p-hydroxyphenylpyruvate | cytosol | 1.3.1.13 | OIBLLI_04010 | -
prephenate hydro-lyase (decarboxylating; phenylpyruvate-forming) | H+ + Prephenate -> H2O + CO2 + Phenylpyruvate | cytosol | 4.2.1.51, 4.2.1.91 | OIBLLI_12635 or OIBLLI_12635 | -
L-arogenate:2-oxoglutarate aminotransferase | Oxaloacetate + Pretyrosine <-> L-Aspartate + Prephenate | cytosol | 2.6.1.57, 2.6.1.78 | OIBLLI_04250 | -
chorismate pyruvate-lyase (amino-accepting; anthranilate-forming) | NH3 + Chorismate -> H2O + Pyruvate + H+ + Anthranilate | cytosol | 4.1.3.27 | OIBLLI_00900 and OIBLLI_00905 | -
Shikimate:NADP+ 3-oxidoreductase | NADP + Shikimate <-> NADPH + H+ + 3-Dehydroshikimate | cytosol | 1.1.1.25, 1.1.1.282 | OIBLLI_00795 or OIBLLI_00795 | -
Phosphoenolpyruvate:D-erythrose-4-phosphate C-(1-carboxyvinyl)transferase (phosphate hydrolysing, 2-carboxy-2-oxoethyl-forming) | H2O + Phosphoenolpyruvate + D-Erythrose4-phosphate -> Phosphate + DAHP | cytosol | 2.5.1.54, 4.1.2.15 | OIBLLI_01870 | -
2-Dehydro-3-deoxy-D-arabino-heptonate 7-phosphate phosphate-lyase (cyclyzing) | DAHP -> Phosphate + 5-Dehydroquinate | cytosol | 4.2.3.4 | OIBLLI_01685 | -
3-Dehydroquinate hydro-lyase | 5-Dehydroquinate -> H2O + 3-Dehydroshikimate | cytosol | 4.2.1.10 | OIBLLI_00805 | -
L-arogenate:NAD+ oxidoreductase | NAD + Pretyrosine -> NADH + CO2 + L-Tyrosine | cytosol | 1.3.1.43, 1.3.1.79 | OIBLLI_04010 | -